One subsystem of KBase model GCF_000145275.1, a genome-scale metabolic model of Clostridium cellulovorans 743B: 5 reactions and 4 genes.
The model file names no subsystems; reactions are grouped by the subsystem or pathway that their identifiers have in BiGG, VMH, KEGG or MetaCyc, so a group may be only a fragment of its pathway.

- H2O + Bactoprenyl diphosphate => Phosphate + 2 H+ + Undecaprenylphosphate in the cytosol. Undecaprenyl-diphosphate phosphohydrolase (EC 3.6.1.27), encoded by CLOCEL_RS14560.
- Undecaprenylphosphate + UDPMurAc(oyl-L-Ala-D-gamma-Glu-L-Lys-D-Ala-D-Ala) <=> UMP + MurAc(oyl-L-Ala-D-gamma-Glu-L-Lys-D-Ala-D-Ala)-diphospho- undecaprenol in the cytosol. UDPMurAc(oyl-L-Ala-D-gamma-Glu-L-Lys-D-Ala-D-Ala):undecaprenyl-phosphate phospho-N-acetylmuramoyl-pentapeptide-transferase (EC 2.7.8.13), encoded by CLOCEL_RS08800 and CLOCEL_RS01170.
- Undecaprenylphosphate + UDP-N-acetylmuramoyl-L-alanyl-D-glutamyl-6-carboxy-L-lysyl-D-alanyl- D-alanine <=> UMP + Undecaprenyl-diphospho-N-acetylmuramoyl-L-alanyl-D-glutamyl-meso-2-6-diaminopimeloyl-D-alanyl-D-alanine in the cytosol. UDP-N-acetylmuramoyl-L-alanyl-gamma-D-glutamyl-meso-2,6-diaminopimeloyl-D-alanyl-D-alanine:undecaprenyl-phosphate phospho-N-acetylmuramoyl-pentapeptide-transferase (EC 2.7.8.13), encoded by CLOCEL_RS08800 and CLOCEL_RS01170.
- UDP-N-acetylglucosamine + Undecaprenyl-diphospho-N-acetylmuramoyl-L-alanyl-D-glutamyl-meso-2-6-diaminopimeloyl-D-alanyl-D-alanine <=> UDP + Undecaprenyl-diphospho-N-acetylmuramoyl--N-acetylglucosamine-L-ala-D-glu-meso-2-6-diaminopimeloyl-D-ala-D-ala in the cytosol. UDP-N-acetyl-D-glucosamine:undecaprenyl-diphospho-N-acetylmuramoyl-L-alanyl-gamma-D-glutamyl-meso-2,6-diaminopimeloyl-D-alanyl-D-alanine 4-beta-N-acetylglucosaminlytransferase (EC 2.4.1.227), encoded by CLOCEL_RS11850.
- UDP-N-acetylglucosamine + MurAc(oyl-L-Ala-D-gamma-Glu-L-Lys-D-Ala-D-Ala)-diphospho- undecaprenol <=> UDP + Undecaprenyl-diphospho-N-acetylmuramoyl-(N-acetylglucosamine)-L-alanyl-gamma-D-glutamyl-L-lysyl-D-alanyl-D-alanine in the cytosol. UDP-N-acetyl-D-glucosamine:N-acetyl-alpha-D-muramyl(oyl-L-Ala-gamma-D-Glu-L-Lys-D-Ala-D-Ala)-diphosphoundecaprenol 4-beta-N-acetylglucosaminlytransferase (EC 2.4.1.227), encoded by CLOCEL_RS11850.

Subsystem: Peptidoglycan biosynthesis